AGORA2 Campylobacter jejuni subsp jejuni 87330: Glycine, serine, alanine, and threonine metabolism
Organism: Campylobacter jejuni subsp jejuni 87330
13 reactions and 16 genes.

reaction | equation | compartment | EC | gene rule | PMID
ALSAR: O3-Acetyl-L-serine acetate-lyase (adding 3,4-dihydroxypyridin-1-yl) | 3,4-Dihydroxypyridine + O-Acetyl-L-serine ⇌ 3-(3,4-Dihydroxypyridin-1-yl)-L-alanine + Acetate + 2 H+ | cytosol | - | WP_002890597.1 or CJE33_RS00365 | -
ASPKi: aspartate kinase, irreversible | L-aspartate + ATP → 4-Phospho-L-aspartate + ADP | cytosol | - | 889228.3.247.peg | -
ASAD: aspartate-semialdehyde dehydrogenase | L-Aspartate 4-semialdehyde + NADP+ + phosphate ⇌ 4-Phospho-L-aspartate + H+ + NADPH | cytosol | 1.2.1.11 | 889228.3.993_2.peg | -
CHOLD: choline dehydrogenase | Choline + NAD+ → betaine aldehyde + H+ + NADH | cytosol | 1.1.1.-, 1.1.1.1 | WP_002890598.1 or CJE33_RS00970 | -
GCCb: glycine cleavage complex | S-Aminomethyldihydrolipoylprotein + 5,6,7,8-Tetrahydrofolate → Dihydrolipolprotein + 5,10-Methylenetetrahydrofolate + Ammonium | cytosol | 2.1.2.10 | CJE33_RS06665 or WP_002851620.1 | -
GHMT2r: Glycine Hydroxymethyltransferase, Reversible | L-serine + 5,6,7,8-Tetrahydrofolate ⇌ Glycine + H2O + 5,10-Methylenetetrahydrofolate | cytosol | 2.1.2.1 | 889228.3.376.peg | -
HSDx: homoserine dehydrogenase (NADH) | L-homoserine + NAD+ ⇌ L-Aspartate 4-semialdehyde + H+ + NADH | cytosol | 1.1.1.3 | 889228.3.1434.peg | -
HSDy: homoserine dehydrogenase (NADPH) | L-homoserine + NADP+ ⇌ L-Aspartate 4-semialdehyde + H+ + NADPH | cytosol | 1.1.1.3 | 889228.3.1434.peg | -
HSK: homoserine kinase | ATP + L-homoserine → ADP + H+ + O-phosphonato-L-homoserine(2-) | cytosol | 2.7.1.39 | 889228.3.1301_6.peg | -
THRS: Threonine Synthase | H2O + O-phosphonato-L-homoserine(2-) → phosphate + L-threonine | cytosol | 4.2.3.1 | 889228.3.1475.peg | -
THRD_L: L-Threonine Deaminase | L-threonine → 2-Oxobutanoate + Ammonium | cytosol | 4.3.1.19 | 889228.3.56_1.peg | -
PSERT: Phosphoserine Transaminase | 3-phosphonatooxypyruvate(3-) + L-glutamate → 2-Oxoglutarate + O-Phospho-L-serine | cytosol | 2.6.1.52 | 889228.3.607_2.peg | -
PSP_L: Phosphoserine Phosphatase (L-Serine) | H2O + O-Phospho-L-serine → phosphate + L-serine | cytosol | 3.1.3.3 | 889228.3.651_4.peg or 889228.3.838_4.peg | -

Genes: WP_002890597.1, CJE33_RS00365, 889228.3.993_2.peg, 889228.3.247.peg, WP_002890598.1, CJE33_RS00970, CJE33_RS06665, WP_002851620.1, 889228.3.376.peg, 889228.3.1434.peg, 889228.3.1301_6.peg, 889228.3.607_2.peg, 889228.3.651_4.peg, 889228.3.838_4.peg, 889228.3.56_1.peg, 889228.3.1475.peg